One subsystem of SRR9220022.asm1 (Gibbons-Lab/2021_microbiome_course_data), a genome-scale metabolic model of an organism or community that the file does not name: 4 reactions and 5 genes.
The model file names no subsystems; reactions are grouped by the subsystem or pathway that their identifiers have in BiGG, VMH, KEGG or MetaCyc, so a group may be only a fragment of its pathway.

reaction | equation | compartment | EC | gene rule | PMID
Anthranilate synthase 2 | Chorismate + Ammonium => Anthranilate + H2O + H+ + Pyruvate | cytosol | 4.1.3.27 | k141_826_114 or k141_826_115 or (k141_826_114 and k141_826_115) | -
L-Arogenate hydro-lyase | L-Arogenate => CO2 + H2O + L-Phenylalanine | cytosol | 4.2.1.51, 4.2.1.91 | k141_533_71 or k141_573_15 | -
Quinate dehydrogenase  NADP | Nicotinamide adenine dinucleotide phosphate + Quinate <=> 3-Dehydroquinate + H+ + Nicotinamide adenine dinucleotide phosphate - reduced | cytosol | - | k141_882_82 | -
SKDH_1 | 3-Dehydroshikimate + H+ + Nicotinamide adenine dinucleotide - reduced => Nicotinamide adenine dinucleotide + Shikimate | cytosol | - | k141_882_82 | -

Genes: k141_826_114, k141_826_115, k141_533_71, k141_573_15, k141_882_82

Subsystem: Phenylalanine, tyrosine and tryptophan biosynthesis